ModelinRefCondition_pgp181_9_c (bgoli/cbmpy-dev): Ubiquinone and other pterpenoids biosynthesis
Organism: an organism or community that the file does not name
7 reactions.
The model file names no subsystems; reactions are grouped by the subsystem or pathway that their identifiers have in BiGG, VMH, KEGG or MetaCyc, so a group may be only a fragment of its pathway.

reaction | equation | compartment | EC | gene rule | PMID
DHNAPHT: 1,4-dihydroxy-2-naphthoate phytyltransferase | 2 Oxidized ferredoxin + Phytyl diphosphate + 1,4-Dihydroxy-2-naphthoate => H+ + CO2 + Diphosphate + 2 Reduced ferredoxin + Demethylphylloquinone | cytosol | - | - | -
HGPHT: homogenitisate phytyltransferase | H+ + Homogentisate + Phytyl diphosphate => CO2 + Diphosphate + 2-Methyl-6-phytylquinol | cytosol | 2.5.1.115 | - | -
TOCOPHS2: tocopherol cyclase (d) | 2-Methyl-6-phytylquinol => delta-Tocopherol | cytosol | 5.5.1.24 | - | -
TOCOPHOM2: tocopherol O-methyltransferase(2) | S-Adenosyl-L-methionine + delta-Tocopherol <=> H+ + S-Adenosyl-L-homocysteine + beta-Tocopherol | cytosol | 2.1.1.95 | - | -
MPBQ: 2-methyl-6-phytylbenzoquinone methyltransferase | S-Adenosyl-L-methionine + 2-Methyl-6-phytylquinol <=> H+ + S-Adenosyl-L-homocysteine + 2,3-Dimethyl-5-phytylquinol | cytosol | 2.1.1.295 | - | -
TOCOPHS1: tocopherol cyclase (g) | 2,3-Dimethyl-5-phytylquinol <=> gamma-Tocopherol | cytosol | 5.5.1.24 | - | -
TOCOPHOM1: tocopherol O-methyltransferase | S-Adenosyl-L-methionine + gamma-Tocopherol <=> H+ + S-Adenosyl-L-homocysteine + alpha-Tocopherol | cytosol | 2.1.1.95 | - | -